adenine salvage in an organism or community that the file does not name
Subsystem of output_orthofinder_from_sf301 (PaulineGHG/aucomana), a genome-scale metabolic model of an organism or community that the file does not name. It holds 3 reactions and 4 genes.

1. probable adenine deaminase (synthesis xanthine) (ADENINE-DEAMINASE-RXN)
   H+ + adenine + H2O => ammonium + hypoxanthine  (cytosol)
   Genes: c4589

2. hypoxanthine phosphoribosyltransferase (HYPOXANPRIBOSYLTRAN-RXN)
   hypoxanthine + 5-phospho-α-D-ribose 1-diphosphate => IMP + diphosphate  (cytosol)
   Genes: (c0384) or (c0154)

3. adenine phosphoribosyltransferase (ADENPRIBOSYLTRAN-RXN)
   adenine + 5-phospho-α-D-ribose 1-diphosphate => AMP + diphosphate  (cytosol)
   Genes: c0588

Genes: c4589, c0588, c0384, c0154